AGORA2 Escherichia coli D9: Transport, periplasmatic (part 2 of 2)
Organism: Escherichia coli D9
457 reactions.

- Glycerol 3-phosphate [periplasm] + H+ [periplasm] => Glycerol 3-phosphate [cytosol] + H+ [cytosol]. glycerol-3-phosphate transport in via proton symport irreversible, periplasmatic, no gene assigned.
- glycolate [extracellular space] <=> glycolate [periplasm]. glycolate diffusion extracellular to periplasm, no gene assigned.
- glycolate [periplasm] + H+ [periplasm] <=> glycolate [cytosol] + H+ [cytosol]. glycolate transport via proton symport, reversible, periplasmatic, no gene assigned.
- Gly-Cys [extracellular space] <=> Gly-Cys [periplasm]. Gly-Cys diffusion extracellular to periplasm, no gene assigned.
- ATP [cytosol] + Gly-Cys [periplasm] + H2O [cytosol] => ADP [cytosol] + Gly-Cys [cytosol] + H+ [cytosol] + phosphate [cytosol]. Gly-Cys ABC transporter, periplasmatic, no gene assigned.
- Glycerol [extracellular space] <=> Glycerol [periplasm]. Glycerol diffusion extracellular to periplasm, no gene assigned.
- Glycerol [cytosol] <=> Glycerol [periplasm]. Glycerol Transport via Channel, periplasmatic, no gene assigned.
- Glycyl-L-glutamine [extracellular space] <=> Glycyl-L-glutamine [periplasm]. Glycyl-L-glutamine diffusion extracellular to periplasm, no gene assigned.
- ATP [cytosol] + Glycyl-L-glutamine [periplasm] + H2O [cytosol] => ADP [cytosol] + Glycyl-L-glutamine [cytosol] + H+ [cytosol] + phosphate [cytosol]. Glycyl-L-glutamine transport via ABC system, periplasmatic, no gene assigned.
- Glycyl-L-glutamate [extracellular space] <=> Glycyl-L-glutamate [periplasm]. Glycyl-L-glutamate diffusion extracellular to periplasm, no gene assigned.
- ATP [cytosol] + Glycyl-L-glutamate [periplasm] + H2O [cytosol] => ADP [cytosol] + Glycyl-L-glutamate [cytosol] + H+ [cytosol] + phosphate [cytosol]. Glycyl-L-glutamate transport via ABC system, periplasmatic, no gene assigned.
- Glycylleucine [extracellular space] <=> Glycylleucine [periplasm]. Glycylleucine diffusion extracellular to periplasm, no gene assigned.
- Glycylleucine [periplasm] + H+ [periplasm] => Glycylleucine [cytosol] + H+ [cytosol]. Transport of Glycylleucine by the Apical Pept1 Amino Acid Transporters, periplasmatic, no gene assigned.
- Glycyl-L-methionine [extracellular space] <=> Glycyl-L-methionine [periplasm]. Glycyl-L-methionine diffusion extracellular to periplasm, no gene assigned.
- ATP [cytosol] + Glycyl-L-methionine [periplasm] + H2O [cytosol] => ADP [cytosol] + Glycyl-L-methionine [cytosol] + H+ [cytosol] + phosphate [cytosol]. Glycyl-L-methionine transport via ABC system, periplasmatic, no gene assigned.
- Glycylphenylalanine [extracellular space] <=> Glycylphenylalanine [periplasm]. Glycylphenylalanine diffusion extracellular to periplasm, no gene assigned.
- ATP [cytosol] + Glycylphenylalanine [periplasm] + H2O [cytosol] => ADP [cytosol] + Glycylphenylalanine [cytosol] + H+ [cytosol] + phosphate [cytosol]. Glycyl-L-phenylalanine transport via ABC system, periplasmatic, no gene assigned.
- Glycylproline [extracellular space] <=> Glycylproline [periplasm]. Glycylproline diffusion extracellular to periplasm, no gene assigned.
- ATP [cytosol] + Glycylproline [periplasm] + H2O [cytosol] => ADP [cytosol] + Glycylproline [cytosol] + H+ [cytosol] + phosphate [cytosol]. Glycyl-L-proline transport via ABC system, periplasmatic, no gene assigned.
- Glycyl-L-tyrosine [extracellular space] <=> Glycyl-L-tyrosine [periplasm]. Glycyl-L-tyrosine diffusion extracellular to periplasm, no gene assigned.
- ATP [cytosol] + Glycyl-L-tyrosine [periplasm] + H2O [cytosol] => ADP [cytosol] + Glycyl-L-tyrosine [cytosol] + H+ [cytosol] + phosphate [cytosol]. Glycyl-L-tyrosine transport via ABC system, periplasmatic, no gene assigned.
- Glycine [extracellular space] <=> Glycine [periplasm]. Glycine diffusion extracellular to periplasm, no gene assigned.
- Glycine [periplasm] + H+ [periplasm] <=> Glycine [cytosol] + H+ [cytosol]. Glycine Reversible Transport via Proton Symport, periplasmatic, no gene assigned.
- Guanosine [extracellular space] <=> Guanosine [periplasm]. Guanosine diffusion extracellular to periplasm, no gene assigned.
- Guanosine [periplasm] + H+ [periplasm] <=> Guanosine [cytosol] + H+ [cytosol]. Guanosine Transport in via Proton Symport Reversible, periplasmatic, no gene assigned.
- H2O [extracellular space] <=> H2O [periplasm]. Water diffusion extracellular to periplasm, no gene assigned.
- H2O [periplasm] <=> H2O [cytosol]. H2O Transport via Diffusion, periplasmatic, no gene assigned.
- Hydrogen [cytosol] <=> Hydrogen [periplasm]. hydrogen transport, periplasmatic, no gene assigned.
- Hydrogen [extracellular space] <=> Hydrogen [periplasm]. Hydrogen diffusion extracellular to periplasm, no gene assigned.
- Hexadecanoate (n-C16:0) [extracellular space] <=> Hexadecanoate (n-C16:0) [periplasm]. Hexadecanoate (n-C16:0) diffusion extracellular to periplasm, no gene assigned.
- H+ [periplasm] + Hexadecanoate (n-C16:0) [periplasm] => H+ [cytosol] + Hexadecanoate (n-C16:0) [cytosol]. Hexadecanoate transport via proton symport, periplasmatic, no gene assigned.
- hexanesulfonate [extracellular space] <=> hexanesulfonate [periplasm]. hexanesulfonate diffusion extracellular to periplasm, no gene assigned.
- ATP [cytosol] + H2O [cytosol] + hexanesulfonate [periplasm] => ADP [cytosol] + H+ [cytosol] + hexanesulfonate [cytosol] + phosphate [cytosol]. hexanesulfonate transport via ABC system, periplasmatic, no gene assigned.
- ATP [cytosol] + H2O [cytosol] + Hg2+ [cytosol] => ADP [cytosol] + H+ [cytosol] + Hg2+ [periplasm] + phosphate [cytosol]. Mercury (Hg+2) ABC transporter, periplasmatic, no gene assigned.
- Hg2+ [extracellular space] <=> Hg2+ [periplasm]. Hg2+ diffusion extracellular to periplasm, no gene assigned.
- L-histidine [extracellular space] <=> L-histidine [periplasm]. L-histidine diffusion extracellular to periplasm, no gene assigned.
- ATP [cytosol] + H2O [cytosol] + L-histidine [periplasm] => ADP [cytosol] + H+ [cytosol] + L-histidine [cytosol] + phosphate [cytosol]. L-histidine transport via ABC system, periplasmatic (EC 3.6.3.21), no gene assigned.
- H+ [periplasm] + L-histidine [periplasm] <=> H+ [cytosol] + L-histidine [cytosol]. L-histidine reversible transport via proton symport, periplasmatic, no gene assigned.
- Hypoxanthine [extracellular space] <=> Hypoxanthine [periplasm]. Hypoxanthine diffusion extracellular to periplasm, no gene assigned.
- Hypoxanthine [periplasm] => Hypoxanthine [cytosol]. Hypoxanthine transport irreversible, periplasmatic, no gene assigned.
- H+ [extracellular space] <=> H+ [periplasm]. proton diffusion extracellular to periplasm, no gene assigned.
- L-Idonate [extracellular space] <=> L-Idonate [periplasm]. L-Idonate diffusion extracellular to periplasm, no gene assigned.
- H+ [periplasm] + L-Idonate [periplasm] <=> H+ [cytosol] + L-Idonate [cytosol]. L-idonate transport via proton symport, reversible, periplasmatic (EC 3.6.3), no gene assigned.
- L-isoleucine [extracellular space] <=> L-isoleucine [periplasm]. L-isoleucine diffusion extracellular to periplasm, no gene assigned.
- ATP [cytosol] + H2O [cytosol] + L-isoleucine [periplasm] => ADP [cytosol] + H+ [cytosol] + L-isoleucine [cytosol] + phosphate [cytosol]. L-isoleucine transport via ABC system, periplasmatic, no gene assigned.
- H+ [periplasm] + L-isoleucine [periplasm] <=> H+ [cytosol] + L-isoleucine [cytosol]. L-isoleucine reversible transport via proton symport, periplasmatic, no gene assigned.
- indole-3-acetate [extracellular space] <=> indole-3-acetate [periplasm]. indole-3-acetate diffusion extracellular to periplasm, no gene assigned.
- H+ [periplasm] + indole-3-acetate [periplasm] <=> H+ [cytosol] + indole-3-acetate [cytosol]. Indole-3-acetate transport in via proton symport reversible, periplasmatic, no gene assigned.
- Indole [extracellular space] <=> Indole [periplasm]. Indole diffusion extracellular to periplasm, no gene assigned.
- H+ [periplasm] + Indole [periplasm] <=> H+ [cytosol] + Indole [cytosol]. Indole transport via proton symport, reversible, periplasmatic, no gene assigned.
- Inosine [extracellular space] <=> Inosine [periplasm]. Inosine diffusion extracellular to periplasm, no gene assigned.
- H+ [periplasm] + Inosine [periplasm] <=> H+ [cytosol] + Inosine [cytosol]. Inosine Transport in via Proton Symport, Reversible, periplasmatic, no gene assigned.
- Isethionic acid [extracellular space] <=> Isethionic acid [periplasm]. Isethionic acid diffusion extracellular to periplasm, no gene assigned.
- ATP [cytosol] + H2O [cytosol] + Isethionic acid [periplasm] => ADP [cytosol] + H+ [cytosol] + Isethionic acid [cytosol] + phosphate [cytosol]. isethionate transport via ABC system, periplasmatic, no gene assigned.
- potassium [extracellular space] <=> potassium [periplasm]. potassium diffusion extracellular to periplasm, no gene assigned.
- potassium [periplasm] <=> potassium [cytosol]. potassium transport via uniport reversible (facilitated diffusion), periplasmatic, no gene assigned.
- H+ [periplasm] + potassium [cytosol] => H+ [cytosol] + potassium [periplasm]. potassium proton antiporter irreversible, periplasmatic, no gene assigned.
- D-lactate [extracellular space] <=> D-lactate [periplasm]. D-lactate diffusion extracellular to periplasm, no gene assigned.
- H+ [periplasm] + D-lactate [periplasm] <=> H+ [cytosol] + D-lactate [cytosol]. D-Lactate Transport via Proton Symport, periplasmatic, no gene assigned.
- L-lactate [extracellular space] <=> L-lactate [periplasm]. L-lactate diffusion extracellular to periplasm, no gene assigned.
- H+ [periplasm] + L-lactate [periplasm] <=> H+ [cytosol] + L-lactate [cytosol]. L-Lactate Reversible Transport via Proton Symport, periplasmatic, no gene assigned.
- Lactose [extracellular space] <=> Lactose [periplasm]. Lactose diffusion extracellular to periplasm, no gene assigned.
- ATP [cytosol] + H2O [cytosol] + Lactose [periplasm] => ADP [cytosol] + H+ [cytosol] + Lactose [cytosol] + phosphate [cytosol]. lactose transport via ABC system (import), periplasmatic, no gene assigned.
- H+ [periplasm] + Lactose [periplasm] <=> H+ [cytosol] + Lactose [cytosol]. Lactose transport via proton symport, periplasmatic, no gene assigned.
- L-cysteate(1-) [extracellular space] <=> L-cysteate(1-) [periplasm]. L-cysteate(1-) diffusion extracellular to periplasm, no gene assigned.
- L-cysteate(1-) [periplasm] + ATP [cytosol] + H2O [cytosol] => L-cysteate(1-) [cytosol] + ADP [cytosol] + H+ [cytosol] + phosphate [cytosol]. L-cysteate transport via ABC system, periplasmatic, no gene assigned.
- L-leucine [extracellular space] <=> L-leucine [periplasm]. L-leucine diffusion extracellular to periplasm, no gene assigned.
- ATP [cytosol] + H2O [cytosol] + L-leucine [periplasm] => ADP [cytosol] + H+ [cytosol] + L-leucine [cytosol] + phosphate [cytosol]. L-leucine transport via ABC system, periplasmatic, no gene assigned.
- H+ [periplasm] + L-leucine [periplasm] <=> H+ [cytosol] + L-leucine [cytosol]. L-leucine reversible transport via proton symport, periplasmatic, no gene assigned.
- Maltohexaose [extracellular space] <=> Maltohexaose [periplasm]. Maltohexaose diffusion extracellular to periplasm, no gene assigned.
- ATP [cytosol] + H2O [cytosol] + Maltohexaose [periplasm] => ADP [cytosol] + H+ [cytosol] + Maltohexaose [cytosol] + phosphate [cytosol]. maltohexaose transport via ABC system, periplasmatic, no gene assigned.
- maltotriose [extracellular space] <=> maltotriose [periplasm]. maltotriose diffusion extracellular to periplasm, no gene assigned.
- ATP [cytosol] + H2O [cytosol] + maltotriose [periplasm] => ADP [cytosol] + H+ [cytosol] + maltotriose [cytosol] + phosphate [cytosol]. Maltotriose transport via ABC system, periplasmatic (EC 3.6.3), no gene assigned.
- Maltose [extracellular space] <=> Maltose [periplasm]. Maltose diffusion extracellular to periplasm, no gene assigned.
- ATP [cytosol] + H2O [cytosol] + Maltose [periplasm] => ADP [cytosol] + H+ [cytosol] + Maltose [cytosol] + phosphate [cytosol]. maltose transport via ABC system, periplasmatic (EC 3.6.3.19), no gene assigned.
- Maltose [periplasm] + Phosphoenolpyruvate [cytosol] => Maltose 6-phosphate [cytosol] + Pyruvate [cytosol]. maltose transport via PEP:Pyr PTS, periplasmatic, no gene assigned.
- L-malate [extracellular space] <=> L-malate [periplasm]. (S)-malate(2-) diffusion extracellular to periplasm, no gene assigned.
- 2 H+ [periplasm] + L-malate [periplasm] => 2 H+ [cytosol] + L-malate [cytosol]. Malate transport via proton symport (2 H), periplasmatic, no gene assigned.
- D-Mannose 6-phosphate [extracellular space] <=> D-Mannose 6-phosphate [periplasm]. D-Mannose 6-phosphate diffusion extracellular to periplasm, no gene assigned.
- D-Mannose 6-phosphate [periplasm] + 2 phosphate [cytosol] => D-Mannose 6-phosphate [cytosol] + 2 phosphate [periplasm]. Mannose-6-phosphate transport via phosphate antiport, periplasmatic, no gene assigned.
- mannotriose (beta-1,4) [extracellular space] <=> mannotriose (beta-1,4) [periplasm]. mannotriose (beta-1,4) diffusion extracellular to periplasm, no gene assigned.
- ATP [cytosol] + H2O [cytosol] + mannotriose (beta-1,4) [periplasm] => ADP [cytosol] + H+ [cytosol] + mannotriose (beta-1,4) [cytosol] + phosphate [cytosol]. mannotriose transport via ABC transporter, periplasmatic, no gene assigned.
- D-Mannose [extracellular space] <=> D-Mannose [periplasm]. D-Mannose diffusion extracellular to periplasm, no gene assigned.
- ATP [cytosol] + H2O [cytosol] + D-Mannose [periplasm] => ADP [cytosol] + H+ [cytosol] + D-Mannose [cytosol] + phosphate [cytosol]. mannose transport via ABC transporter, periplasmatic, no gene assigned.
- D-Mannose [periplasm] + Phosphoenolpyruvate [cytosol] => D-Mannose 6-phosphate [cytosol] + Pyruvate [cytosol]. D-mannose transport via PEP:Pyr PTS, periplasmatic, no gene assigned.
- Melibiose [extracellular space] <=> Melibiose [periplasm]. Melibiose diffusion extracellular to periplasm, no gene assigned.
- H+ [periplasm] + Melibiose [periplasm] <=> H+ [cytosol] + Melibiose [cytosol]. Melibiose transport in via symport, reversible, periplasmatic, no gene assigned.
- methanol [extracellular space] <=> methanol [periplasm]. methanol diffusion extracellular to periplasm, no gene assigned.
- L-methionyl-L-alanine [extracellular space] <=> L-methionyl-L-alanine [periplasm]. L-methionyl-L-alanine diffusion extracellular to periplasm, no gene assigned.
- ATP [cytosol] + H2O [cytosol] + L-methionyl-L-alanine [periplasm] => ADP [cytosol] + H+ [cytosol] + L-methionyl-L-alanine [cytosol] + phosphate [cytosol]. L-methionyl-L-alanine transport via ABC system, periplasmatic, no gene assigned.
- L-methionine-R-sulfoxide [extracellular space] <=> L-methionine-R-sulfoxide [periplasm]. L-methionine-R-sulfoxide diffusion extracellular to periplasm, no gene assigned.
- ATP [cytosol] + H2O [cytosol] + L-methionine-R-sulfoxide [periplasm] => ADP [cytosol] + H+ [cytosol] + L-methionine-R-sulfoxide [cytosol] + phosphate [cytosol]. L-methionine R-oxide transport via ABC system, periplasmatic, no gene assigned.
- L-Methionine Sulfoxide [extracellular space] <=> L-Methionine Sulfoxide [periplasm]. L-Methionine Sulfoxide diffusion extracellular to periplasm, no gene assigned.
- ATP [cytosol] + H2O [cytosol] + L-Methionine Sulfoxide [periplasm] => ADP [cytosol] + H+ [cytosol] + L-Methionine Sulfoxide [cytosol] + phosphate [cytosol]. L-methionine S-oxide transport via ABC system, periplasmatic, no gene assigned.
- D-Methionine [extracellular space] <=> D-Methionine [periplasm]. D-Methionine diffusion extracellular to periplasm, no gene assigned.
- ATP [cytosol] + H2O [cytosol] + D-Methionine [periplasm] => ADP [cytosol] + H+ [cytosol] + D-Methionine [cytosol] + phosphate [cytosol]. D-methionine transport via ABC system, periplasmatic, no gene assigned.
- L-methionine [extracellular space] <=> L-methionine [periplasm]. L-methionine diffusion extracellular to periplasm, no gene assigned.
- ATP [cytosol] + H2O [cytosol] + L-methionine [periplasm] => ADP [cytosol] + H+ [cytosol] + L-methionine [cytosol] + phosphate [cytosol]. L-methionine transport via ABC system, periplasmatic, no gene assigned.
- magnesium [extracellular space] <=> magnesium [periplasm]. magnesium diffusion extracellular to periplasm, no gene assigned.
- ATP [cytosol] + H2O [cytosol] + magnesium [periplasm] => ADP [cytosol] + H+ [cytosol] + magnesium [cytosol] + phosphate [cytosol]. magnesium transport via ABC system, periplasmatic, no gene assigned.
- magnesium [cytosol] <=> magnesium [periplasm]. magnesium transport in/out via permease (no H+), periplasmatic, no gene assigned.
- Menaquinone 8 [cytosol] <=> Menaquinone 8 [periplasm]. Menaquinone Secretion/ Uptake (Menaquinone 8), periplasmatic, no gene assigned.
- Menaquinone 8 [extracellular space] <=> Menaquinone 8 [periplasm]. Menaquinone 8 diffusion extracellular to periplasm, no gene assigned.
- Mn2+ [extracellular space] <=> Mn2+ [periplasm]. Mn2+ diffusion extracellular to periplasm, no gene assigned.
- H+ [periplasm] + Mn2+ [periplasm] => H+ [cytosol] + Mn2+ [cytosol]. manganese transport in via proton symport, periplasmatic, no gene assigned.
- D-Mannitol [extracellular space] <=> D-Mannitol [periplasm]. D-Mannitol diffusion extracellular to periplasm, no gene assigned.
- D-Mannitol [periplasm] + Phosphoenolpyruvate [cytosol] => D-Mannitol 1-phosphate [cytosol] + Pyruvate [cytosol]. mannitol transport via PEP:Pyr PTS, periplasmatic, no gene assigned.
- 3-(n-Morpholino)Propanesulfonic Acid [extracellular space] <=> 3-(n-Morpholino)Propanesulfonic Acid [periplasm]. 3-(n-Morpholino)Propanesulfonic Acid diffusion extracellular to periplasm, no gene assigned.
- ATP [cytosol] + H2O [cytosol] + 3-(n-Morpholino)Propanesulfonic Acid [periplasm] => ADP [cytosol] + H+ [cytosol] + 3-(n-Morpholino)Propanesulfonic Acid [cytosol] + phosphate [cytosol]. MOPS transport via ABC system, periplasmatic, no gene assigned.
- Menaquinone 7 [cytosol] => Menaquinone 7 [periplasm]. Menaquinone 7 secretion, periplasmatic, no gene assigned.
- Menaquinone 7 [extracellular space] <=> Menaquinone 7 [periplasm]. Menaquinone 7 diffusion extracellular to periplasm, no gene assigned.
- methanesulfonate [extracellular space] <=> methanesulfonate [periplasm]. methanesulfonate diffusion extracellular to periplasm, no gene assigned.
- ATP [cytosol] + H2O [cytosol] + methanesulfonate [periplasm] => ADP [cytosol] + H+ [cytosol] + methanesulfonate [cytosol] + phosphate [cytosol]. methanesulfonate transport via ABC system (periplasm), periplasmatic, no gene assigned.
- 5-Methyltetrahydrofolate [cytosol] => 5-Methyltetrahydrofolate [periplasm]. Transport of Thf, Extracellular , periplasmatic, no gene assigned.
- Sodium [extracellular space] <=> Sodium [periplasm]. Sodium diffusion extracellular to periplasm, no gene assigned.
- H+ [cytosol] + Nicotinate [cytosol] <=> H+ [periplasm] + Nicotinate [periplasm]. Nicotinic acid transport by proton symport reversible, periplasmatic, no gene assigned.
- Nicotinate [extracellular space] <=> Nicotinate [periplasm]. Nicotinate diffusion extracellular to periplasm, no gene assigned.
- H+ [periplasm] + Sodium [cytosol] <=> H+ [cytosol] + Sodium [periplasm]. Sodium Proton Antiporter (H:Na Is 1:1), periplasmatic, no gene assigned.
- H+ [cytosol] + Nicotinamide [cytosol] <=> H+ [periplasm] + Nicotinamide [periplasm]. Nicotinamide transport by proton symport reversible, periplasmatic, no gene assigned.
- Nicotinamide [extracellular space] <=> Nicotinamide [periplasm]. Nicotinamide diffusion extracellular to periplasm, no gene assigned.
- Ammonium [periplasm] <=> Ammonium [cytosol]. Transport of Ammonium ion, periplasmatic, no gene assigned.
- Ammonium [extracellular space] <=> Ammonium [periplasm]. Ammonium diffusion extracellular to periplasm, no gene assigned.
- NMN [extracellular space] <=> NMN [periplasm]. NMN diffusion extracellular to periplasm, no gene assigned.
- NMN [periplasm] => NMN [cytosol]. NMN permease, periplasmatic, no gene assigned.
- Nitrite [extracellular space] <=> Nitrite [periplasm]. Nitrite diffusion extracellular to periplasm, no gene assigned.
- H+ [periplasm] + Nitrite [periplasm] => H+ [cytosol] + Nitrite [cytosol]. nitrite transport in via proton symport, irreversible, periplasmatic, no gene assigned.
- Nitrate [extracellular space] <=> Nitrate [periplasm]. Nitrate diffusion extracellular to periplasm, no gene assigned.
- ATP [cytosol] + H2O [cytosol] + Nitrate [periplasm] => ADP [cytosol] + H+ [cytosol] + Nitrate [cytosol] + phosphate [cytosol]. nitrate transport via ABC system, periplasmatic (EC 3.6.3.26), no gene assigned.
- O2 [periplasm] => O2 [cytosol]. O2 transport in via diffusion, periplasmatic, no gene assigned.
- O2 [extracellular space] <=> O2 [periplasm]. O2 diffusion extracellular to periplasm, no gene assigned.
- octadecanoate (n-C18:0) [extracellular space] <=> octadecanoate (n-C18:0) [periplasm]. octadecanoate (n-C18:0) diffusion extracellular to periplasm, no gene assigned.
- H+ [periplasm] + octadecanoate (n-C18:0) [periplasm] => H+ [cytosol] + octadecanoate (n-C18:0) [cytosol]. Octadecanoate transport via proton symport, periplasmatic, no gene assigned.
- phenylacetate [extracellular space] <=> phenylacetate [periplasm]. phenylacetate diffusion extracellular to periplasm, no gene assigned.
- H+ [periplasm] + phenylacetate [periplasm] <=> H+ [cytosol] + phenylacetate [cytosol]. phenylacetate transport in via proton symporter, periplasmatic, no gene assigned.
- Lead [extracellular space] <=> Lead [periplasm]. Lead diffusion extracellular to periplasm, no gene assigned.
- ATP [cytosol] + H2O [cytosol] + Lead [cytosol] => ADP [cytosol] + H+ [cytosol] + Lead [periplasm] + phosphate [cytosol]. Lead (Pb+2) ABC transporter, periplasmatic, no gene assigned.
- Protoheme [extracellular space] <=> Protoheme [periplasm]. Protoheme diffusion extracellular to periplasm, no gene assigned.
- ATP [cytosol] + H2O [cytosol] + Protoheme [periplasm] => ADP [cytosol] + H+ [cytosol] + Protoheme [cytosol] + phosphate [cytosol]. Heme transport via ABC system, periplasmatic, no gene assigned.
- L-phenylalanine [extracellular space] <=> L-phenylalanine [periplasm]. L-phenylalanine diffusion extracellular to periplasm, no gene assigned.
- H+ [periplasm] + L-phenylalanine [periplasm] <=> H+ [cytosol] + L-phenylalanine [cytosol]. L-phenylalanine reversible transport via proton symport, periplasmatic, no gene assigned.
- ATP [cytosol] + H2O [cytosol] + phosphate [periplasm] => ADP [cytosol] + H+ [cytosol] + 2 phosphate [cytosol]. phosphate transport via ABC system, periplasmatic, no gene assigned.
- H+ [periplasm] + phosphate [periplasm] => H+ [cytosol] + phosphate [cytosol]. PIt6b irreversible, periplasmatic, no gene assigned.
- 3 Sodium [periplasm] + phosphate [periplasm] => 3 Sodium [cytosol] + phosphate [cytosol]. PIt7ir, periplasmatic, no gene assigned.
- phosphate [extracellular space] <=> phosphate [periplasm]. hydrogenphosphate diffusion extracellular to periplasm, no gene assigned.
- (R)-Pantothenate [extracellular space] <=> (R)-Pantothenate [periplasm]. (R)-Pantothenate diffusion extracellular to periplasm, no gene assigned.
- Sodium [periplasm] + (R)-Pantothenate [periplasm] => Sodium [cytosol] + (R)-Pantothenate [cytosol]. Pantothenate sodium symporter, periplasmatic, no gene assigned.
- H+ [cytosol] + Propionate [cytosol] <=> H+ [periplasm] + Propionate [periplasm]. Propionate transport via proton symport reversible, periplasmatic, no gene assigned.
- Propionate [extracellular space] <=> Propionate [periplasm]. propionate diffusion extracellular to periplasm, no gene assigned.
- H+ [cytosol] + Diphosphate [cytosol] => H+ [periplasm] + Diphosphate [periplasm]. Diphosphate export via proton symport, periplasmatic, no gene assigned.
- Diphosphate [extracellular space] <=> Diphosphate [periplasm]. Diphosphate diffusion extracellular to periplasm, no gene assigned.
- Phenylpropanoate [extracellular space] <=> Phenylpropanoate [periplasm]. Phenylpropanoate diffusion extracellular to periplasm, no gene assigned.
- H+ [periplasm] + Phenylpropanoate [periplasm] <=> H+ [cytosol] + Phenylpropanoate [cytosol]. 3-phenylpropionate transport via proton symport, reversible, periplasmatic, no gene assigned.
- L-proline [extracellular space] <=> L-proline [periplasm]. L-proline diffusion extracellular to periplasm, no gene assigned.
- L-proline [periplasm] <=> L-proline [cytosol]. Transport of Proline via Pat4, periplasmatic, no gene assigned.
- ATP [cytosol] + H2O [cytosol] + L-proline [periplasm] => ADP [cytosol] + H+ [cytosol] + phosphate [cytosol] + L-proline [cytosol]. L-proline transport via ABC system, periplasmatic, no gene assigned.
- H+ [periplasm] + L-proline [periplasm] => H+ [cytosol] + L-proline [cytosol]. L proline transport in via proton symport, periplasmatic, no gene assigned.
- Sodium [periplasm] + L-proline [periplasm] => Sodium [cytosol] + L-proline [cytosol]. Na+/Proline-L Symporter, periplasmatic, no gene assigned.
- Pyridoxamine [extracellular space] <=> Pyridoxamine [periplasm]. Pyridoxamine diffusion extracellular to periplasm, no gene assigned.
- ATP [cytosol] + H2O [cytosol] + Pyridoxamine [periplasm] => ADP [cytosol] + H+ [cytosol] + phosphate [cytosol] + Pyridoxamine [cytosol]. Pyridoxamine transport via ECF transporter, periplasmatic, no gene assigned.
- Pyridoxine [extracellular space] <=> Pyridoxine [periplasm]. Pyridoxine diffusion extracellular to periplasm, no gene assigned.
- ATP [cytosol] + H2O [cytosol] + Pyridoxine [periplasm] => ADP [cytosol] + H+ [cytosol] + phosphate [cytosol] + Pyridoxine [cytosol]. Pyridoxine transport via ECF transporter, periplasmatic, no gene assigned.
- Pyridoxal [extracellular space] <=> Pyridoxal [periplasm]. Pyridoxal diffusion extracellular to periplasm, no gene assigned.
- ATP [cytosol] + H2O [cytosol] + Pyridoxal [periplasm] => ADP [cytosol] + H+ [cytosol] + phosphate [cytosol] + Pyridoxal [cytosol]. Pyridoxal transport via ECF transporter, periplasmatic, no gene assigned.
- Ubiquinone-8 [extracellular space] <=> Ubiquinone-8 [periplasm]. Ubiquinone-8 diffusion extracellular to periplasm, no gene assigned.
- Riboflavin [extracellular space] <=> Riboflavin [periplasm]. Riboflavin diffusion extracellular to periplasm, no gene assigned.
- H+ [periplasm] + Riboflavin [periplasm] <=> H+ [cytosol] + Riboflavin [cytosol]. riboflavin transport in via proton symport reversible, periplasmatic, no gene assigned.
- D-ribose [extracellular space] <=> D-ribose [periplasm]. D-ribose diffusion extracellular to periplasm, no gene assigned.
- ATP [cytosol] + H2O [cytosol] + D-ribose [periplasm] => ADP [cytosol] + H+ [cytosol] + phosphate [cytosol] + D-ribose [cytosol]. D-ribose transport via ABC system, periplasmatic (EC 3.6.3.17), no gene assigned.
- ATP [cytosol] + H2O [cytosol] + D-ribose [cytosol] => ADP [cytosol] + H+ [cytosol] + phosphate [cytosol] + D-ribose [periplasm]. D-ribose transport out via ABC system, periplasmatic, no gene assigned.
- L-Rhamnose [extracellular space] <=> L-Rhamnose [periplasm]. L-Rhamnose diffusion extracellular to periplasm, no gene assigned.
- H+ [periplasm] + L-Rhamnose [periplasm] <=> H+ [cytosol] + L-Rhamnose [cytosol]. L-rhamnose transport via proton symport, periplasmatic, no gene assigned.
- Salicin [extracellular space] <=> Salicin [periplasm]. Salicin diffusion extracellular to periplasm, no gene assigned.
- Phosphoenolpyruvate [cytosol] + Salicin [periplasm] => Pyruvate [cytosol] + Salicin 6-phosphate [cytosol]. salicin transport via PEP:Pyr PTS, periplasmatic, no gene assigned.
- D-glucitol [extracellular space] <=> D-glucitol [periplasm]. D-glucitol diffusion extracellular to periplasm, no gene assigned.
- Phosphoenolpyruvate [cytosol] + D-glucitol [periplasm] => Pyruvate [cytosol] + D-Sorbitol 6-phosphate [cytosol]. D sorbitol transport via PEPPyr PTS, periplasmatic, no gene assigned.
- D-serine [extracellular space] <=> D-serine [periplasm]. D-serine diffusion extracellular to periplasm, no gene assigned.
- H+ [periplasm] + D-serine [periplasm] <=> H+ [cytosol] + D-serine [cytosol]. d_Serine transport via proton symport, periplasmatic, no gene assigned.
- L-serine [extracellular space] <=> L-serine [periplasm]. L-serine diffusion extracellular to periplasm, no gene assigned.
- H+ [periplasm] + L-serine [periplasm] <=> H+ [cytosol] + L-serine [cytosol]. L-serine reversible transport via proton symport, periplasmatic, no gene assigned.
- Siroheme [extracellular space] <=> Siroheme [periplasm]. Siroheme diffusion extracellular to periplasm, no gene assigned.
- ATP [cytosol] + H2O [cytosol] + Siroheme [periplasm] => ADP [cytosol] + H+ [cytosol] + phosphate [cytosol] + Siroheme [cytosol]. Siroheme transport via ABC system, periplasmatic, no gene assigned.
- sulfate [extracellular space] <=> sulfate [periplasm]. sulfate diffusion extracellular to periplasm, no gene assigned.
- H+ [periplasm] + sulfate [periplasm] <=> H+ [cytosol] + sulfate [cytosol]. sulfate transport in via proton symport, periplasmatic, no gene assigned.
- ATP [cytosol] + H2O [cytosol] + sulfate [periplasm] => ADP [cytosol] + H+ [cytosol] + phosphate [cytosol] + sulfate [cytosol]. sulfate transport via ABC system, periplasmatic (EC 3.6.3.25), no gene assigned.
- Spermidine [extracellular space] <=> Spermidine [periplasm]. Spermidine diffusion extracellular to periplasm, no gene assigned.
- ATP [cytosol] + H2O [cytosol] + Spermidine [periplasm] => ADP [cytosol] + H+ [cytosol] + phosphate [cytosol] + Spermidine [cytosol]. spermidine transport via ABC system, periplasmatic (EC 3.6.3.31), no gene assigned.
- Sucrose [extracellular space] <=> Sucrose [periplasm]. Sucrose diffusion extracellular to periplasm, no gene assigned.
- Phosphoenolpyruvate [cytosol] + Sucrose [periplasm] => Pyruvate [cytosol] + Sucrose 6-phosphate [cytosol]. sucrose transport via PEP:Pyr PTS, periplasmatic, no gene assigned.
- sulfoacetate [extracellular space] <=> sulfoacetate [periplasm]. sulfoacetate diffusion extracellular to periplasm, no gene assigned.
- ATP [cytosol] + H2O [cytosol] + sulfoacetate [periplasm] => ADP [cytosol] + H+ [cytosol] + phosphate [cytosol] + sulfoacetate [cytosol]. sulfoacetate transport via ABC system, periplasmatic, no gene assigned.
- D-Tagaturonate [extracellular space] <=> D-Tagaturonate [periplasm]. D-Tagaturonate diffusion extracellular to periplasm, no gene assigned.
- ATP [cytosol] + H2O [cytosol] + D-Tagaturonate [periplasm] => ADP [cytosol] + H+ [cytosol] + phosphate [cytosol] + D-Tagaturonate [cytosol]. D-Tagaturonate transport via ABC system, periplasmatic, no gene assigned.
- Taurine [extracellular space] <=> Taurine [periplasm]. Taurine diffusion extracellular to periplasm, no gene assigned.
- ATP [cytosol] + H2O [cytosol] + Taurine [periplasm] => ADP [cytosol] + H+ [cytosol] + phosphate [cytosol] + Taurine [cytosol]. taurine transport via ABC system, periplasmatic (EC 3.6.3.36), no gene assigned.
- 5,6,7,8-Tetrahydrofolate [cytosol] => 5,6,7,8-Tetrahydrofolate [periplasm]. Tetrahydrofolate secretion, periplasmatic, no gene assigned.
- 5,6,7,8-Tetrahydrofolate [extracellular space] <=> 5,6,7,8-Tetrahydrofolate [periplasm]. 5,6,7,8-Tetrahydrofolate diffusion extracellular to periplasm, no gene assigned.
- Thiamin [extracellular space] <=> Thiamin [periplasm]. Thiamin diffusion extracellular to periplasm, no gene assigned.
- ATP [cytosol] + H2O [cytosol] + Thiamin [periplasm] => ADP [cytosol] + H+ [cytosol] + phosphate [cytosol] + Thiamin [cytosol]. thiamine transport via ABC system, periplasmatic, no gene assigned.
- Thiamin [cytosol] => Thiamin [periplasm]. Thiamine export via diffusion, periplasmatic, no gene assigned.
- L-threonine [extracellular space] <=> L-threonine [periplasm]. L-threonine diffusion extracellular to periplasm, no gene assigned.
- H+ [periplasm] + L-threonine [periplasm] <=> H+ [cytosol] + L-threonine [cytosol]. L-threonine reversible transport via proton symport, periplasmatic, no gene assigned.
- Thymidine [extracellular space] <=> Thymidine [periplasm]. Thymidine diffusion extracellular to periplasm, no gene assigned.
- H+ [periplasm] + Thymidine [periplasm] <=> H+ [cytosol] + Thymidine [cytosol]. Thymidine Transport in via Proton Symport Reversible, periplasmatic, no gene assigned.
- Sodium [periplasm] + Thymidine [periplasm] => Sodium [cytosol] + Thymidine [cytosol]. Thymidine Transport in via Sodium Symport, periplasmatic, no gene assigned.
- Trimethylamine N-oxide [extracellular space] <=> Trimethylamine N-oxide [periplasm]. Trimethylamine N-oxide diffusion extracellular to periplasm, no gene assigned.
- trimethylamine [extracellular space] <=> trimethylamine [periplasm]. trimethylamine diffusion extracellular to periplasm, no gene assigned.
- Trehalose [extracellular space] <=> Trehalose [periplasm]. Trehalose diffusion extracellular to periplasm, no gene assigned.
- Phosphoenolpyruvate [cytosol] + Trehalose [periplasm] => Pyruvate [cytosol] + alpha,alpha-Trehalose 6-phosphate [cytosol]. trehalose transport via PEP:Pyr PTS, periplasmatic (EC 2.7.1.69), no gene assigned.
- L-tryptophan [extracellular space] <=> L-tryptophan [periplasm]. L-tryptophan diffusion extracellular to periplasm, no gene assigned.
- H+ [periplasm] + L-tryptophan [periplasm] <=> H+ [cytosol] + L-tryptophan [cytosol]. L-tryptophan reversible transport via proton symport, periplasmatic, no gene assigned.
- thiosulfate(2-) [extracellular space] <=> thiosulfate(2-) [periplasm]. thiosulfate(2-) diffusion extracellular to periplasm, no gene assigned.
- ATP [cytosol] + H2O [cytosol] + thiosulfate(2-) [periplasm] => ADP [cytosol] + H+ [cytosol] + phosphate [cytosol] + thiosulfate(2-) [cytosol]. thiosulfate transport via ABC system, periplasmatic (EC 3.6.3.25), no gene assigned.
- tetradecanoate (n-C14:0) [extracellular space] <=> tetradecanoate (n-C14:0) [periplasm]. tetradecanoate (n-C14:0) diffusion extracellular to periplasm, no gene assigned.
- H+ [periplasm] + tetradecanoate (n-C14:0) [periplasm] => H+ [cytosol] + tetradecanoate (n-C14:0) [cytosol]. Tetradecanoate transport via proton symport, periplasmatic, no gene assigned.
- L-tyrosine [extracellular space] <=> L-tyrosine [periplasm]. L-tyrosine diffusion extracellular to periplasm, no gene assigned.
- H+ [periplasm] + L-tyrosine [periplasm] <=> H+ [cytosol] + L-tyrosine [cytosol]. L-tyrosine reversible transport via proton symport, periplasmatic, no gene assigned.
- uracil [extracellular space] <=> uracil [periplasm]. uracil diffusion extracellular to periplasm, no gene assigned.
- H+ [periplasm] + uracil [periplasm] => H+ [cytosol] + uracil [cytosol]. uracil transport in via proton symport, periplasmatic, no gene assigned.
- Uridine [extracellular space] <=> Uridine [periplasm]. Uridine diffusion extracellular to periplasm, no gene assigned.
- H+ [periplasm] + Uridine [periplasm] <=> H+ [cytosol] + Uridine [cytosol]. Uridine Transport in via Proton Symport Reversible, periplasmatic, no gene assigned.
- Sodium [periplasm] + Uridine [periplasm] => Sodium [cytosol] + Uridine [cytosol]. Uridine Transport in via Sodium Symport, periplasmatic, no gene assigned.
- L-valine [extracellular space] <=> L-valine [periplasm]. L-valine diffusion extracellular to periplasm, no gene assigned.
- ATP [cytosol] + H2O [cytosol] + L-valine [periplasm] => ADP [cytosol] + H+ [cytosol] + phosphate [cytosol] + L-valine [cytosol]. L-valine transport via ABC system, periplasmatic, no gene assigned.
- H+ [periplasm] + L-valine [periplasm] <=> H+ [cytosol] + L-valine [cytosol]. L-valine reversible transport via proton symport, periplasmatic, no gene assigned.
- Xanthine [extracellular space] <=> Xanthine [periplasm]. Xanthine diffusion extracellular to periplasm, no gene assigned.
- H+ [periplasm] + Xanthine [periplasm] => H+ [cytosol] + Xanthine [cytosol]. xanthine transport in via proton symport, periplasmatic, no gene assigned.
- aldehydo-D-xylose [extracellular space] <=> aldehydo-D-xylose [periplasm]. aldehydo-D-xylose diffusion extracellular to periplasm, no gene assigned.
- ATP [cytosol] + H2O [cytosol] + aldehydo-D-xylose [periplasm] => ADP [cytosol] + H+ [cytosol] + phosphate [cytosol] + aldehydo-D-xylose [cytosol]. D-xylose transport via ABC system, periplasmatic, no gene assigned.
- aldehydo-D-xylose [periplasm] <=> aldehydo-D-xylose [cytosol]. D-Xylose Reversible Transport, periplasmatic, no gene assigned.
- Zinc [extracellular space] <=> Zinc [periplasm]. Zinc diffusion extracellular to periplasm, no gene assigned.
- ATP [cytosol] + H2O [cytosol] + Zinc [periplasm] => ADP [cytosol] + H+ [cytosol] + phosphate [cytosol] + Zinc [cytosol]. zinc transport via ABC system, periplasmatic (EC 3.6.3.5), no gene assigned.